Lactobacillus paracasei subsp. paracasei Lpp227 (Tjmoutinho/Lactobacillus): genome-scale metabolic model of Lacticaseibacillus paracasei subsp. paracasei Lpp227
File 1256214.3.xml in the GitHub repository Tjmoutinho/Lactobacillus.

The model has 1100 reactions, 1148 metabolites and 613 genes. Metabolites by compartment: cytosol 1042, extracellular 106.
The model file names no subsystems; reactions are grouped by the subsystem or pathway that their identifiers have in BiGG, VMH, KEGG or MetaCyc, so a group may be only a fragment of its pathway.

Subsystems (reactions, genes):
- Reactions with no subsystem: 296, 212
- Transport: 113, 115
- Exchange and demand reactions: 107, 0
- Purine metabolism: 50, 42
- Pyrimidine metabolism: 44, 39
- Glycolysis / Gluconeogenesis: 23, 33
- Glycine, serine and threonine metabolism: 18, 21
- Pentose phosphate pathway: 18, 27
- Galactose metabolism: 14, 21
- Porphyrin and chlorophyll metabolism: 14, 3
- Valine, leucine and isoleucine degradation: 13, 6
- Alanine, aspartate and glutamate metabolism: 13, 15
- Histidine metabolism: 13, 15
- Amino sugar and nucleotide sugar metabolism: 13, 14
- Fatty acid biosynthesis: 12, 5
- Starch and sucrose metabolism: 11, 13
- Pantothenate and CoA biosynthesis: 11, 8
- Arginine and proline metabolism: 11, 10
- One carbon pool by folate: 11, 8
- Pyruvate metabolism: 11, 18
- Pentose and glucuronate interconversions: 10, 13
- Cysteine and methionine metabolism: 10, 13
- Glycerophospholipid metabolism: 10, 11
- Nicotinate and nicotinamide metabolism: 10, 11
- Terpenoid backbone biosynthesis: 9, 12
- Streptomycin biosynthesis: 8, 12
- Lysine biosynthesis: 8, 6
- Fructose and mannose metabolism: 8, 12
- Vitamin B6 metabolism: 7, 4
- Thiamine metabolism: 7, 9
- Phenylalanine, tyrosine and tryptophan biosynthesis: 7, 9
- Glyoxylate and dicarboxylate metabolism: 7, 10
- Naphthalene degradation: 7, 3
- Ubiquinone and other terpenoid-quinone biosynthesis: 7, 5
- Peptidoglycan biosynthesis: 6, 4
- Primary bile acid biosynthesis: 6, 3
- Fatty acid elongation: 6, 1
- Inositol phosphate metabolism: 6, 6
- Anthocyanin biosynthesis: 6, 1
- Propanoate metabolism: 6, 10
- Glutathione metabolism: 5, 6
- Sphingolipid metabolism: 4, 4
- Methane metabolism: 4, 9
- Retinol metabolism: 4, 3
- Folate biosynthesis: 4, 2
- beta-Alanine metabolism: 3, 4
- Glycerolipid metabolism: 3, 5
- Ascorbate and aldarate metabolism: 3, 4
- Taurine and hypotaurine metabolism: 3, 4
- Atrazine degradation: 3, 1
- Geraniol degradation: 3, 1
- Riboflavin metabolism: 3, 2
- Carbon fixation in photosynthetic organisms: 3, 6
- Chloroalkane and chloroalkene degradation: 3, 3
- Drug metabolism - cytochrome P450: 3, 2
- Butanoate metabolism: 3, 3
- Tryptophan metabolism: 3, 3
- D-Glutamine and D-glutamate metabolism: 3, 2
- Limonene and pinene degradation: 2, 1
- glycerol-3-phosphate to cytochrome bo oxidase electron transfer: 2, 1
- Citrate cycle (TCA cycle): 2, 2
- Phenylalanine metabolism: 2, 5
- Fatty Acid Degradation: 2, 3
- Arachidonic acid metabolism: 2, 1
- Polycyclic aromatic hydrocarbon degradation: 2, 1
- Lysine degradation: 2, 1
- D-Alanine metabolism: 2, 2
- Carotenoid biosynthesis: 2, 2
- Glycosphingolipid biosynthesis - ganglio series: 2, 2
- Benzoate degradation: 2, 2
- long-chain fatty acid activation: 2, 1
- Drug metabolism - other enzymes: 2, 5
- Tyrosine metabolism: 2, 3
- superpathway of chorismate metabolism: 2, 0
- Biosynthesis of siderophore group nonribosomal peptides: 1, 2
- S-adenosyl-L-methionine cycle I: 1, 1
- superpathway of purines degradation in plants: 1, 1
- superpathway of (Kdo)2-lipid A biosynthesis: 1, 1
- (aminomethyl)phosphonate degradation: 1, 2
- Phosphonate and phosphinate metabolism: 1, 1
- 2-deoxy-D-glucose 6-phosphate degradation: 1, 1
- pyruvate fermentation to opines: 1, 1
- fructan biosynthesis: 1, 4
- glycerol degradation I: 1, 2
- citrate lyase activation: 1, 1
- Clavulanic acid biosynthesis: 1, 1
- Synthesis and degradation of ketone bodies: 1, 2
- Lipoic acid metabolism: 1, 1
- succinoglycan biosynthesis: 1, 3
- Selenocompound metabolism: 1, 2
- superoxide radicals degradation: 1, 1
- Flavone and flavonol biosynthesis: 1, 1
- Nitrogen metabolism: 1, 1
- sophoraflavanone G biosynthesis: 1, 1
- glycerol degradation V: 1, 3
- heterolactic fermentation: 1, 2
- ATP biosynthesis: 1, 5
- Lipopolysaccharide biosynthesis: 1, 1
- superpathway of methylglyoxal degradation: 1, 2
- dibenzothiophene desulfurization: 1, 2
- lactose degradation II: 1, 1
- Cyanoamino acid metabolism: 1, 1
- ophiobolin F biosynthesis: 1, 4
- Metabolism of xenobiotics by cytochrome P450: 1, 2
- vicianin bioactivation: 1, 1
- L-lysine biosynthesis V: 1, 1
- superpathway of cytosolic glycolysis (plants), pyruvate dehydrogenase and TCA cycle: 1, 2
- C5-Branched dibasic acid metabolism: 1, 1
- sedoheptulose bisphosphate bypass: 1, 2
- Polyketide sugar unit biosynthesis: 1, 1
- pentose phosphate pathway (oxidative branch) I: 1, 1
- 2'-deoxymugineic acid phytosiderophore biosynthesis: 1, 1
- superpathway of pentose and pentitol degradation: 1, 1
- enterobacterial common antigen biosynthesis: 1, 0
- poly(ribitol phosphate) wall teichoic acid biosynthesis I (B. subtilis): 1, 0

Biomass reaction GramPositiveBiomass auto biomass: 41.2914 ATP + 0.00793966 NAD + 0.00793966 NADP + 0.00793966 CoA + 0.00793966 FAD + 0.00793966 Pyridoxal phosphate + 0.00793966 S-Adenosyl-L-methionine + 0.261005 L-Glutamate + 0.00793966 Heme + 0.00793966 Mn2+ + 0.409331 Glycine + 0.00793966 Zn2+ + 0.267561 L-Alanine + 0.0424026 GTP + 0.323695 L-Lysine + 0.148326 L-Aspartate + 0.00793966 GSH + 0.00793966 Sulfate + 0.193398 L-Arginine + 0.0261242 CTP + 0.261005 L-Glutamine + 0.216753 L-Serine + 0.00793966 TPP + 0.00793966 Cu2+ + 0.113498 L-Methionine + 0.0282247 UTP + 0.00793966 Ca2+ + 0.0544956 L-Tryptophan + 0.176189 L-Phenylalanine + 41.257 H+ + 0.11104 L-Tyrosine + 0.056954 L-Cysteine + 0.00793966 Tetrahydrofolate + 0.00793966 Cl- + 0.34746 L-Leucine + 0.014445 dATP + 0.00793966 Putrescine + 0.0819482 L-Histidine + 0.161028 L-Proline + 0.148326 L-Asparagine + 0.00793966 Co2+ + 0.307716 L-Valine + 0.186842 L-Threonine + 0.00793966 Calomide + 0.00793966 10-Formyltetrahydrofolate + 0.00793966 K+ + 0.00793966 Riboflavin + 0.0124294 dGTP + 0.00793966 Mg + 0.00793966 Spermidine + 0.270429 L-Isoleucine + 0.00793966 5-Methyltetrahydrofolate + 0.0124294 dCTP + 0.014445 TTP + 0.00793966 Siroheme + 0.00180606 Bactoprenyl diphosphate + 0.00793966 Fe2+ + 0.00793966 fe3 + 0.00180606 tcam + 0.00793966 ACP + 0.00793966 2-Demethylmenaquinone 8 + 0.00793966 Menaquinone 8 + 0.00858713 phosphatidylethanolamine dioctadecanoyl + 0.00858713 Phosphatidylglycerol dioctadecanoyl + 0.00793966 Ubiquinone-8 + 0.00180606 Peptidoglycan polymer (n subunits) + 0.00180606 glycerol teichoic acid (n=45), linked, unsubstituted + 0.00180606 glycerol teichoic acid (n=45), linked, D-ala substituted + 0.00180606 glycerol teichoic acid (n=45), linked, glucose substituted + 0.00858713 Diisoheptadecanoylphosphatidylethanolamine + 0.00858713 Dianteisoheptadecanoylphosphatidylethanolamine + 0.00858713 Diisoheptadecanoylphosphatidylglycerol + 0.00858713 Dianteisoheptadecanoylphosphatidylglycerol + 0.00180606 Stearoyllipoteichoic acid (n=24), linked, unsubstituted + 0.00180606 Isoheptadecanoyllipoteichoic acid (n=24), linked, unsubstituted + 0.00180606 Anteisoheptadecanoyllipoteichoic acid (n=24), linked, unsubstituted + 0.00180606 Stearoyllipoteichoic acid (n=24), linked, glucose substituted + 0.00180606 Isoheptadecanoyllipoteichoic acid (n=24), linked, glucose substituted + 0.00180606 Anteisoheptadecanoyllipoteichoic acid (n=24), linked, glucose substituted + 0.00180606 Stearoyllipoteichoic acid (n=24), linked, N-acetyl-D-glucosamine + 0.00180606 Isoheptadecanoyllipoteichoic acid (n=24), linked, N-acetyl-D-glucosamine + 0.00180606 Anteisoheptadecanoyllipoteichoic acid (n=24), linked, N-acetyl-D-glucosamine + 0.00180606 Stearoyllipoteichoic acid (n=24), linked, D-alanine substituted + 0.00180606 Isoheptadecanoyllipoteichoic acid (n=24), linked, D-alanine substituted + 0.00180606 Anteisoheptadecanoyllipoteichoic acid (n=24), linked, D-alanine substituted + 0.00858713 Stearoylcardiolipin (B. subtilis) + 0.00858713 Isoheptadecanoylcardiolipin (B. subtilis) + 0.00858713 Anteisoheptadecanoylcardiolipin (B. subtilis) + Protein biosynthesis + DNA replication + RNA transcription => 45.354 H2O + 41.257 ADP + 41.2491 Phosphate + 0.184895 PPi + 0.00793966 Dimethylbenzimidazole + 0.00793966 Cobinamide + Biomass + 0.00793966 apo-ACP + 0.00722423 Peptidoglycan polymer (n-1 subunits)